# Cardiolipin Biosynthesis CL(11:0/i-12:0/17:0/i-17:0) (SMP0261151)

Organism: Mus musculus
Category: Metabolite Pathway / Metabolic

## Reactions among these elements
1. Dihydroxyacetone phosphate + NADH => Glycerol 3-phosphate + NAD; catalysed by Glycerol-3-phosphate dehydrogenase [NAD(+)], cytoplasmic (Gpd1)

## Proteins
Glycerol-3-phosphate dehydrogenase [NAD(+)], cytoplasmic (Gpd1, P13707); Glycerol-3-phosphate dehydrogenase [NAD(+)], cytoplasmic (Gpd1, Q5DTS5); 1-Acyl-sn-glycerol-3-phosphate acyltransferase epsilon (Agpat5, Q9D1E8); 1-acyl-sn-glycerol-3-phosphate acyltransferase epsilon (Agpat5, Q8CGN6); Phosphatidate cytidylyltransferase 2 (Cds2, Q99L43); Phosphatidate cytidylyltransferase 2 (Cds2, Q6NSU1); CDP-diacylglycerol--glycerol-3-phosphate 3-phosphatidyltransferase, mitochondrial (Pgs1, Q8BHF7); CDP-diacylglycerol--glycerol-3-phosphate 3-phosphatidyltransferase, mitochondrial (Pgs1, Q8R4R7); Phosphatidylglycerophosphatase and protein-tyrosine phosphatase 1 (Ptpmt1, Q66GT5); Phosphatidylglycerophosphatase and protein-tyrosine phosphatase 1 (Ptpmt1, Q9D622); Glycerol-3-phosphate acyltransferase

## Genes in the diagram
Gpam

## Metabolites
Coenzyme A; Cytidine monophosphate; Cytidine triphosphate; Dihydroxyacetone phosphate; Glycerol 3-phosphate; Hydrogen Ion; Isododecanoyl-CoA; NAD; NADH; PG(16:0/16:0); Phosphate; Pyrophosphate; Undecanoyl-CoA; Water

## Description
Cardiolipin (CL) is an important component of the inner mitochondrial membrane where it constitutes about 20% of the total lipid composition. It is essential for the optimal function of numerous enzymes that are involved in mitochondrial energy metabolism (Wikipedia). Cardiolipin biosynthesis occurs mainly in the mitochondria, but there also exists an alternative synthesis route for CDP-diacylglycerol that takes place in the endoplasmic reticulum. This second route may supplement this pathway. All membrane-localized enzymes are coloured dark green in the image. First, dihydroxyacetone phosphate (or glycerone phosphate) from glycolysis is used by the cytosolic enzyme glycerol-3-phosphate dehydrogenase [NAD(+)] to synthesize sn-glycerol 3-phosphate. Second, the mitochondrial outer membrane enzyme glycerol-3-phosphate acyltransferase esterifies an acyl-group to the sn-1 position of sn-glycerol 3-phosphate to form 1-acyl-sn-glycerol 3-phosphate (lysophosphatidic acid or LPA). Third, the enzyme 1-acyl-sn-glycerol-3-phosphate acyltransferase converts LPA into phosphatidic acid (PA or 1,2-diacyl-sn-glycerol 3-phosphate) by esterifying an acyl-group to the sn-2 position of the glycerol backbone. PA is then transferred to the inner mitochondrial membrane to continue cardiolipin synthesis. Fourth, magnesium-dependent phosphatidate cytidylyltransferase catalyzes the conversion of PA into CDP-diacylglycerol. Fifth, CDP-diacylglycerol--glycerol-3-phosphate 3-phosphatidyltransferase synthesizes phosphatidylglycerophosphate (PGP). Sixth, phosphatidylglycerophosphatase and protein-tyrosine phosphatase dephosphorylates PGP to form phosphatidylglycerol (PG). Last, cardiolipin synthase catalyzes the synthesis of cardiolipin by transferring a phosphatidyl group from a second CDP-diacylglycerol to PG. It requires a divalent metal cation cofactor.

## References
PMID 3027100, PMID 3755721, PMID 3015943, PMID 1721057, PMID 16682971, PMID 16141072